Generic genome-scale metabolic model of Homo sapiens (QuantitativeBiology/ai-hackathon-humangem): Beta oxidation of unsaturated fatty acids (n-7) (peroxisomal)
Organism: Homo sapiens
8 reactions and 9 genes.

reaction | equation | compartment | EC | gene rule | PMID
acyl-CoA oxidase ((13Z)-eicosenoyl-CoA) | (13Z)-eicosenoyl-CoA + FAD -> FADH2 + trans,cis-2,13-eicosadienoyl-CoA | peroxisome | 1.3.3.6 | ACOX3 or ACOX1 | -
enoyl-CoA hydratase (trans,cis-2,13-eicosadienoyl-CoA) | H2O + trans,cis-2,13-eicosadienoyl-CoA -> 3(S)-hydroxy-13-cis-eicosenoyl-CoA | peroxisome | 4.2.1.17 | HADHA and EHHADH and ECI1 and ECI2 | -
3-hydroxyacyl-CoA dehydrogenase (3(S)-hydroxy-13-cis-eicosenoyl-CoA) | 3(S)-hydroxy-13-cis-eicosenoyl-CoA + NAD+ -> 3-oxo-13-cis-eicosenoyl-CoA + H+ + NADH | peroxisome | 1.1.1.35, 1.1.1.211 | ACAA1 and EHHADH and HSD17B4 | -
acetyl-CoA C-acyltransferase (3-oxo-13-cis-eicosenoyl-CoA) | 3-oxo-13-cis-eicosenoyl-CoA + CoA -> acetyl-CoA + cis-vaccenoyl-CoA | peroxisome | 2.3.1.16 | ACAA1 and MYO5B | -
acyl-CoA oxidase (cis-vaccenoyl-CoA) | cis-vaccenoyl-CoA + FAD -> FADH2 + trans,cis-octadeca-2,11-dienoyl-CoA | peroxisome | 1.3.3.6 | ACOX3 or ACOX1 | -
enoyl-CoA hydratase (trans,cis-octadeca-2,11-dienoyl-CoA) | H2O + trans,cis-octadeca-2,11-dienoyl-CoA -> (S)-3-hydroxy-11-cis-octadecenoyl-CoA | peroxisome | 4.2.1.17 | HADHA and EHHADH and ECI1 and ECI2 | -
3-hydroxyacyl-CoA dehydrogenase ((S)-3-hydroxy-11-cis-octadecenoyl-CoA) | (S)-3-hydroxy-11-cis-octadecenoyl-CoA + NAD+ -> 3-oxo-11-cis-octadecenoyl-CoA + H+ + NADH | peroxisome | 1.1.1.35, 1.1.1.211 | ACAA1 and EHHADH and HSD17B4 | -
acetyl-CoA C-acyltransferase (3-oxo-11-cis-octadecenoyl-CoA) | 3-oxo-11-cis-octadecenoyl-CoA + CoA -> acetyl-CoA + palmitoleoyl-CoA | peroxisome | 2.3.1.16 | ACAA1 and MYO5B | -